Fatty acid oxidation in Blautia producta DSM 2950
Subsystem of AGORA 1.03 Blautia producta DSM 2950, a genome-scale metabolic model of Blautia producta DSM 2950. It holds 8 reactions and 10 genes.

- Acetyl-CoA + Butanoyl-CoA <=> 3-Oxohexanoyl-CoA + CoA in the cytosol. acetyl-CoA C-acyltransferase (butanoyl-CoA) (r) (EC 2.3.1.16, 2.3.1.9), encoded by g.29565.CDS.1469 or g.29565.CDS.1469.
- Acetyl-CoA + Hexanoyl-CoA (n-C6:0CoA) <=> 3-Oxooctanoyl-CoA + CoA in the cytosol. acetyl-CoA C-acyltransferase (hexanoyl-CoA) (r) (EC 2.3.1.9), encoded by g.29565.CDS.1469.
- Acetyl-CoA + Octanoyl-CoA (n-C8:0CoA) <=> 3-Oxodecanoyl-CoA + CoA in the cytosol. acetyl-CoA C-acyltransferase (octanoyl-CoA) (r) (EC 2.3.1.16, 2.3.1.9), encoded by g.29565.CDS.1469.
- Acetyl-CoA + Decanoyl-CoA (n-C10:0CoA) <=> 3-Oxododecanoyl-CoA + CoA in the cytosol. acetyl-CoA C-acyltransferase (decanoyl-CoA) (r) (EC 2.3.1.9), encoded by g.29565.CDS.1469.
- Acetyl-CoA + Dodecanoyl-CoA (n-C12:0CoA) <=> 3-Oxotetradecanoyl-CoA + CoA in the cytosol. acetyl-CoA C-acyltransferase (dodecanoyl-CoA) (r) (EC 2.3.1.16, 2.3.1.9), encoded by g.29565.CDS.1469.
- Acetyl-CoA + Tetradecanoyl-CoA (n-C14:0CoA) <=> 3-oxopalmitoyl-CoA(4-) + CoA in the cytosol. acetyl-CoA C-acyltransferase (tetradecanoyl-CoA) (r) (EC 2.3.1.155, 2.3.1.16, 2.3.1.9), encoded by g.29565.CDS.1469.
- acyl carrier protein + Acetyl-CoA <=> Acetyl-ACP + CoA in the cytosol. Acetyl Coenzyme A Acp Transacylase (EC 2.3.1.-, 2.3.1.179, 2.3.1.180), encoded by g.29565.CDS.1563 and (g.29565.CDS.293 or g.29565.CDS.4173).
- acyl carrier protein + Malonyl-CoA <=> CoA + Malonyl-[acyl-carrier protein] in the cytosol. Malonyl Coenzyme A-Acp Transacylase (EC 2.3.1.-, 2.3.1.0, 2.3.1.39), encoded by g.29565.CDS.99 or g.29565.CDS.4680 or g.29565.CDS.175 or g.29565.CDS.989 or g.29565.CDS.843 or g.29565.CDS.550.

Genes: g.29565.CDS.1469, g.29565.CDS.1563, g.29565.CDS.293, g.29565.CDS.4173, g.29565.CDS.99, g.29565.CDS.4680, g.29565.CDS.175, g.29565.CDS.989, g.29565.CDS.843, g.29565.CDS.550